Vitamin B6 metabolism in Escherichia coli (strain ATCC 9637 / CCM 2024 / DSM 1116 / NCIMB 8666 / NRRL B-766 / W)
Subsystem of Path2Models BMID000000142511, a genome-scale metabolic model of Escherichia coli (strain ATCC 9637 / CCM 2024 / DSM 1116 / NCIMB 8666 / NRRL B-766 / W). It holds 24 reactions and 18 genes.
The model assigns no subsystems; reactions are grouped by the KEGG pathway of their KEGG reaction, so a group may be only a fragment of its pathway. Arrows are two-way because the pipeline did not curate directions.

reaction | equation | compartment | EC | gene rule | PMID
MNXR4532_i: Pyridoxamine-5'-phosphate:oxygen oxidoreductase (deaminating) | H2O + pyridoxamine 5'-phosphate(1-) + dioxygen <-> NH4(+) + pyridoxal 5'-phosphate + hydrogen peroxide | intracellular | 1.4.3.5 | WFL_08845 | -
MNXR14875_i: Pyridoxamine:oxygen oxidoreductase (deaminating) | H2O + dioxygen + pyridoxaminium(1+) <-> NH4(+) + hydrogen peroxide + pyridoxal | intracellular | 1.4.3.5 | WFL_08845 | -
MNXR6534_i: 2-(Acetamidomethylene)succinate amidohydrolase (deaminating, decarboxylating) | H(+) + 2-(acetamidomethylidene)succinate(2-) + 2 H2O <-> CO(2) + NH4(+) + 4-oxobutanoate + acetate | intracellular | 3.5.1.29 | - | -
MNXR60406_i: R07406 | 2 H(+) + (2S)-2-amino-3-oxo-4-(phosphonatooxy)butanoate <-> 3-ammonio-2-oxopropyl phosphate(1-) + CO(2) | intracellular | 1.1.1.262 | - | -
MNXR8716_i: pyridoxine 5'-phosphate synthase | H(+) + 2 H2O + pyridoxine 5'-phosphate(2-) + phosphate <-> 3-ammonio-2-oxopropyl phosphate(1-) + 1-deoxy-D-xylulose 5-phosphate(2-) | intracellular | 2.6.99.2 | WFL_13665 or MetaCyc_GJE5_2788_MONOMER | -
MNXR7050_i: 3-Hydroxy-2-methylpyridine-4,5-dicarboxylate 4-carboxy-lyase | H(+) + 5-hydroxy-6-methylpyridine-3,4-dicarboxylate <-> CO(2) + 5-hydroxy-6-methylpyridine-3-carboxylate | intracellular | 4.1.1.51 | - | -
MNXR7515_i: 3-hydroxy-2-methylpyridine-5-carboxylate,NADPH:oxygen oxidoreductase (decyclizing) | 5-hydroxy-6-methylpyridine-3-carboxylate + dioxygen + NADPH <-> 2-(acetamidomethylidene)succinate(2-) + NADP(+) | intracellular | 1.14.12.4 | - | -
MNXR6914_i: Pyridoxine:NADP+ 4-oxidoreductase | H(+) + pyridoxal + NADPH <-> pyridoxine + NADP(+) | intracellular | 1.1.1.65 | WFL_08845 | -
MNXR4539_i: ATP:pyridoxine 5'-phosphotransferase | H(+) + pyridoxine 5'-phosphate(2-) + ADP <-> ATP + pyridoxine | intracellular | 2.7.1.-, 2.7.1.35 | WFL_08835 or WFL_12960 or MetaCyc_GJE5_1801_MONOMER | -
MNXR4540_i: Pyridoxine:oxygen oxidoreductase (deaminating) | dioxygen + pyridoxine <-> hydrogen peroxide + pyridoxal | intracellular | 1.1.3.12, 1.4.3.5 | WFL_08845 or MetaCyc_GJE5_384_MONOMER | -
MNXR4538_i: ATP:pyridoxal 5'-phosphotransferase | H(+) + pyridoxal 5'-phosphate + ADP <-> ATP + pyridoxal | intracellular | 2.7.1.35 | WFL_08835 or WFL_12960 or MetaCyc_GJE5_1801_MONOMER | -
MNXR4543_i: pyridoxal-5'-phosphate phosphohydrolase | pyridoxal + phosphate <-> pyridoxal 5'-phosphate + H2O | intracellular | 3.1.3.74 | WFL_08835 or WFL_12960 | -
MNXR4138_i: Pyridoxine 5-phosphate:oxygen oxidoreductase | dioxygen + pyridoxine 5'-phosphate(2-) <-> pyridoxal 5'-phosphate + hydrogen peroxide | intracellular | 1.4.3.5 | WFL_08845 or MetaCyc_GJE5_1803_MONOMER | -
MNXR8229_i: Pyridoxamine:pyruvate aminotransferase | pyruvate + pyridoxaminium(1+) <-> pyridoxal + L-alanine zwitterion | intracellular | 2.6.1.30 | - | -
MNXR6819_i: Pyridoxal:NAD+ 4-oxidoreductase | H(+) + NADH(2-) + 4-pyridoxolactone <-> pyridoxal + NAD(+) | intracellular | 1.1.1.107 | MetaCyc_GJE5_1198_MONOMER | -
MNXR56517_i: NAD-dependent threonine 4-phosphate dehydrogenase | 2 H(+) + NADH(2-) + (2S)-2-amino-3-oxo-4-(phosphonatooxy)butanoate <-> 4-(phosphonooxy)-L-threonine + NAD(+) | intracellular | 1.1.1.262 | WFL_00260 or MetaCyc_GJE5_52_MONOMER | -
MNXR4160_i: 4-phospho-D-erythronate:NAD+ 2-oxidoreductase | H(+) + NADH(2-) + (R)-3-hydroxy-2-oxo-4-(phosphonatoooxy)butanoate <-> 4-O-phosphonato-D-erythronate(3-) + NAD(+) | intracellular | 1.1.1.290 | WFL_12285 or MetaCyc_GJE5_2505_MONOMER | -
MNXR1822_i: D-erythrose 4-phosphate:NAD+ oxidoreductase | H2O + D-erythrose 4-phosphate(2-) + NAD(+) <-> 2 H(+) + NADH(2-) + 4-O-phosphonato-D-erythronate(3-) | intracellular | 1.2.1.72 | WFL_15535 or MetaCyc_GJE5_3176_MONOMER | -
MNXR239_i: O-Phospho-4-hydroxy-L-threonine phospho-lyase (adding water) | H2O + 4-(phosphonooxy)-L-threonine <-> 4-hydroxy-L-threonine + phosphate | intracellular | 4.2.3.1 | WFL_00020 | -
MNXR32039_i: O-Phospho-4-hydroxy-L-threonine:2-oxoglutarate aminotransferase | 2-oxoglutarate + 4-(phosphonooxy)-L-threonine <-> (R)-3-hydroxy-2-oxo-4-(phosphonatoooxy)butanoate + L-glutamate | intracellular | 2.6.1.52 | WFL_04945 or MetaCyc_GJE5_1014_MONOMER | -
MNXR4141_i: pyridoxine-5'-phosphate phosphohydrolase | H2O + pyridoxine 5'-phosphate(2-) <-> pyridoxine + phosphate | intracellular | 3.1.3.74 | WFL_08835 or WFL_12960 | -
MNXR4534_i: ATP:pyridoxal 5'-phosphotransferase | H(+) + pyridoxamine 5'-phosphate(1-) + ADP <-> ATP + pyridoxaminium(1+) | intracellular | 2.7.1.35 | WFL_08835 or WFL_12960 | -
MNXR3064_i: pyridoxamine-5'-phosphate phosphohydrolase | H2O + pyridoxamine 5'-phosphate(1-) <-> pyridoxaminium(1+) + phosphate | intracellular | 3.1.3.74 | WFL_08835 or WFL_12960 | -
MNXR6263_i: 4-Pyridoxolactone lactonohydrolase | H(+) + 4-pyridoxate <-> 4-pyridoxolactone + H2O | intracellular | 3.1.1.27 | - | -

Genes: WFL_08845, WFL_08835, WFL_12960, MetaCyc_GJE5_1801_MONOMER, WFL_00020, WFL_00260, MetaCyc_GJE5_52_MONOMER, WFL_04945, MetaCyc_GJE5_1014_MONOMER, WFL_12285, MetaCyc_GJE5_2505_MONOMER, WFL_15535, MetaCyc_GJE5_3176_MONOMER, MetaCyc_GJE5_1803_MONOMER, MetaCyc_GJE5_384_MONOMER, WFL_13665, MetaCyc_GJE5_2788_MONOMER, MetaCyc_GJE5_1198_MONOMER